kegg_model (ArnaudBelcour/kegg2bipartitegraph): Monobactam biosynthesis
Organism: an organism or community that the file does not name
28 reactions and 28 genes.

- 2,3,4,5-Tetrahydrodipicolinate + NADP+ + H2O → (2S,4S)-4-Hydroxy-2,3,4,5-tetrahydrodipicolinate + NADPH + H+ in the cytosol. 2,3,4,5-tetrahydrodipicolinate:NADP+ 4-oxidoreductase, encoded by K00215.
- 2,3,4,5-Tetrahydrodipicolinate + NAD+ + H2O → (2S,4S)-4-Hydroxy-2,3,4,5-tetrahydrodipicolinate + NADH + H+ in the cytosol. 2,3,4,5-tetrahydrodipicolinate:NAD+ 4-oxidoreductase, encoded by K00215.
- 2,3,4,5-Tetrahydrodipicolinate + Acetyl-CoA + H2O → N-Acetyl-L-2-amino-6-oxopimelate + CoA in the cytosol. acetyl-CoA:L-2,3,4,5-tetrahydrodipicolinate N2-acetyltransferase, encoded by K05822 or K19107.
- N-Acetyl-L-2-amino-6-oxopimelate → C20911 in the cytosol. R10884, no gene assigned.
- C20911 → C20912 in the cytosol. R10885, no gene assigned.
- C20912 → C20913 in the cytosol. R10886, no gene assigned.
- C20913 → C20914 + CO2 in the cytosol. R10887, encoded by K19108.
- C20914 + L-Threonine → C20915 in the cytosol. R10888, no gene assigned.
- C20915 → C20916 in the cytosol. R10889, encoded by K19109.
- C20916 → Tabtoxin in the cytosol. R10890, encoded by K19110.
- Tabtoxin + H2O → Tabtoxinine-beta-lactam + L-Threonine in the cytosol. R10891, encoded by K19111.
- ATP + Tabtoxinine-beta-lactam + L-Threonine → ADP + Orthophosphate + Tabtoxin in the cytosol. tabtoxinine-beta-lactam:L-threonine ligase (ADP-forming), encoded by K19112.
- Tabtoxin → Isotabtoxin in the cytosol. R10895, no gene assigned.
- Acetyl-CoA + Tabtoxinine-beta-lactam → CoA + N1-Acetyl-tabtoxinine-beta-lactam in the cytosol. acetyl-CoA:tabtoxinine-beta-lactam N-acetyltransferase, encoded by K19113.
- Tabtoxinine-beta-lactam → Tabtoxinine-delta-lactam in the cytosol. R10894, no gene assigned.
- ATP + Sulfate → Diphosphate + Adenylyl sulfate in the cytosol. ATP:sulfate adenylyltransferase, encoded by K00955 or K00956 or K00957 or K00958 or K13811.
- ATP + L-Aspartate → ADP + 4-Phospho-L-aspartate in the cytosol. ATP:L-aspartate 4-phosphotransferase, encoded by K00928 or K12524 or K12525 or K12526.
- L-Aspartate 4-semialdehyde + Pyruvate → (2S,4S)-4-Hydroxy-2,3,4,5-tetrahydrodipicolinate + H2O in the cytosol. L-aspartate-4-semialdehyde hydro-lyase [adding pyruvate and cyclizing; (2S,4S)-4-hydroxy-2,3,4,5-tetrahydrodipicolinate-forming], encoded by K01714.
- Nocardicin G → Nocardicin E in the cytosol. R10903, no gene assigned.
- S-Adenosyl-L-methionine + Nocardicin E → 5'-Methylthioadenosine + Isonocardicin A in the cytosol. S-adenosyl-L-methionine:nocardicin-E 3-amino-3-carboxypropyltransferase, encoded by K19104.
- Isonocardicin A → Nocardicin A in the cytosol. nocardicin-A epimerase;, encoded by K19105.
- Nocardicin C + 4 Reduced ferredoxin + 4 H+ + 2 Oxygen → Nocardicin A + 4 Oxidized ferredoxin + 3 H2O in the cytosol. nocardicin C,reduced ferredoxin:O2 oxidoreductase (nocardicin A-forming), encoded by K19106.
- (S)-4-Hydroxymandelate + Oxygen → 4-Hydroxyphenylglyoxylate + Hydrogen peroxide in the cytosol. (S)-4-hydroxymandelate:oxygen 1-oxidoreductase, encoded by K16422.
- 4-Hydroxyphenylglyoxylate + L-Tyrosine → L-4-Hydroxyphenylglycine + 3-(4-Hydroxyphenyl)pyruvate in the cytosol. rxn04475, encoded by K16423.
- 3-(4-Hydroxyphenyl)pyruvate + Oxygen → (S)-4-Hydroxymandelate + CO2 in the cytosol. 4-hydroxyphenylpyruvate:oxygen oxidoreductase (decarboxylating), encoded by K16421.
- 5 ATP + 3 L-4-Hydroxyphenylglycine + L-Arginine + L-Serine + H2O → 5 AMP + 5 Diphosphate + Nocardicin G + L-4-Hydroxyphenylglycyl-L-arginine in the cytosol. R10880, encoded by K05375 or K19102 or K19103.
- S-Adenosyl-L-methionine + Nocardicin G → 5'-Methylthioadenosine + Isonocardicin C in the cytosol. S-adenosyl-L-methionine:nocardicin-G 3-amino-3-carboxypropyltransferase, encoded by K19104.
- Isonocardicin C → Nocardicin C in the cytosol. nocardicin-C epimerase, encoded by K19105.

Genes: K19112, K00215, K19108, K19109, K19113, K19106, K19105, K16422, K05822, K19107, K00955, K00956, K00957, K00958, K13811, K05375, K19102, K19103, K19104, K16421, K19111, K00928, K12524, K12525, K12526, K16423, K01714, K19110